Reactions with no subsystem in Obesumbacterium proteus DSM 2777
Subsystem of EMBL GEMs Obesumbacterium proteus DSM 2777, a genome-scale metabolic model of Obesumbacterium proteus DSM 2777. It holds 15 reactions and 16 genes.

1. Alcohol dehydrogenase (propanol) (ALCD3), EC 1.1.1.202
   NAD+ + 1-Propanol ⇌ H+ + NADH + Propanal  (cytosol)
   Genes: WP_061554018.1

2. Oxygen Independent coproporphyrinogen-III oxidase (CPPPGOAN2_1)
   2 S-Adenosyl-L-methionine + Coproporphyrinogen III + 2 NADPH + 2 Ferredoxin (oxidized form 4:2) → 2 CO2 + 2 5'-Deoxyadenosine + 2 H+ + 2 L-Methionine + 2 NADP+ + Protoporphyrinogen IX + 2 Ferredoxin (reduced form 4:2)  (cytosol)
   Genes: WP_061554615.1

3. Biomass reaction (Growth)
   0.000215957 10-Formyltetrahydrofolate + 0.497466 L-Alanine + 0.000215957 S-Adenosyl-L-methionine + 0.286451 L-Arginine + 0.233442 L-Asparagine + 0.233442 L-Aspartate + 52.4155 ATP + 0.00504062 Calcium + 0.00504062 Chloride + 0.000557809 CoA + 9.68419e-05 Co2+ + 0.129292 CTP + 0.000686609 Cu2+ + 0.0886878 L-Cysteine + 0.0253397 DATP + 0.0261638 DCTP + 0.0261638 DGTP + 0.0253397 DTTP + 0.000215957 FAD + 0.00650293 Fe2+ + 0.00756142 Fe3+ + 0.254849 L-Glutamine + 0.254849 L-Glutamate + 0.59329 Glycine + 0.208303 GTP + 47.0666 H2O + 0.0917461 L-Histidine + 0.281354 L-Isoleucine + 0.189029 Potassium + 0.436303 L-Leucine + 0.332324 L-Lysine + 0.148832 L-Methionine + 0.00840103 Magnesium + 0.000215957 5,10-Methylenetetrahydrofolate + 0.000669178 Mn2+ + 9.68419e-05 Menaquinol 8 + 0.00177318 NAD+ + 0.000432883 NADP+ + 0.179414 L-Phenylalanine + 0.214074 L-Proline + 0.000215957 Pyridoxal 5'-phosphate + 0.000215957 Riboflavin + 0.208977 L-Serine + 0.004201 Sulfate + 0.000215957 5,6,7,8-Tetrahydrofolate + 0.000215957 Thiamine diphosphate + 0.245675 L-Threonine + 0.0550478 L-Tryptophan + 0.133541 L-Tyrosine + 0.0968419 Undecaprenyl-diphospho-N-acetylmuramoyl-(N-acetylglucosamine)-L-ala-D-glu-meso-2,6-diaminopimeloyl-D-ala-D-ala + 0.139553 UTP + 0.409798 L-Valine + 0.000330231 Zinc → 52.2462 ADP + 52.2462 H+ + 52.242 Phosphate + 0.749462 Diphosphate  (cytosol)

4. Flavodoxin reductase (NADPH) (FLDR), EC 1.19.1.1, 1.19.1.
   H+ + NADPH + Flavodoxin (oxidized) - obsolete → NADP+ + Flavodoxin (reduced) - obsolete  (cytosol)
   Genes: (XK97_RS00600 and WP_082790853.1) or (fldA and WP_061553173.1) or (WP_061553173.1 and WP_061555135.1) or (WP_061555136.1 and WP_082790853.1)

5. Glutaredoxin reductase (GRXR), EC 1.8.4.2
   Glutaredoxin (oxidized) + 2 Reduced glutathione → Glutaredoxin (reduced) + Oxidized glutathione  (cytosol)
   Genes: XK97_RS07260 or grxC or WP_061554526.1

6. SCYSSL (SCYSSL_1)
   2 Reduced glutathione + S-Sulfo-L-cysteine ⇌ L-Cysteine + Oxidized glutathione + H+ + Sulfite  (cytosol)

7. Acetohydroxy acid isomeroreductase (KARA1i), EC 1.1.1.86
   (S)-2-Acetolactate + H+ + NADPH → (R)-2,3-Dihydroxy-3-methylbutanoate + NADP+  (cytosol)
   Genes: ilvC

8. 3-ketoacyl-CoA thiolase (KAT2), EC 2.3.1.9
   3-Oxohexanoyl-CoA + CoA → Acetyl-CoA + Butanoyl-CoA  (cytosol)
   Genes: fadA or fadI

9. 3-ketoacyl-CoA thiolase (KAT3), EC 2.3.1.9
   3-Oxooctanoyl-CoA + CoA → Acetyl-CoA + Hexanoyl-CoA (n-C6:0CoA)  (cytosol)
   Genes: fadA or fadI

10. 3-ketoacyl-CoA thiolase (KAT4), EC 2.3.1.9
   3-Oxodecanoyl-CoA + CoA → Acetyl-CoA + Octanoyl-CoA (n-C8:0CoA)  (cytosol)
   Genes: fadA or fadI

11. 3-ketoacyl-CoA thiolase (KAT5), EC 2.3.1.9
   3-Oxododecanoyl-CoA + CoA → Acetyl-CoA + Decanoyl-CoA (n-C10:0CoA)  (cytosol)
   Genes: fadA or fadI

12. 3-ketoacyl-CoA thiolase (KAT6), EC 2.3.1.9
   3-Oxotetradecanoyl-CoA + CoA → Acetyl-CoA + Dodecanoyl-CoA (n-C12:0CoA)  (cytosol)
   Genes: fadA or fadI

13. 3-ketoacyl-CoA thiolase (KAT7), EC 2.3.1.9
   3-Oxohexadecanoyl-CoA + CoA → Acetyl-CoA + Tetradecanoyl-CoA (n-C14:0CoA)  (cytosol)
   Genes: fadA or fadI

14. Phosphonate hydrogenase (periplasm) (PPTHpp)
   H2O + Phosphonate → H2 + Phosphate  (periplasm)
   Genes: WP_082790932.1

15. Xylose isomerase (XYLI2i), EC 5.3.1.5
   D-Fructose → D-Glucose  (cytosol)
   Genes: WP_025799713.1